A KEGG organism pathway
Organism: Mycobacterium tuberculosis variant bovis BCG ATCC 35743 (Prokaryotes > Bacteria > Actinomycetota > Mycobacterium)
Projected from a reference pathway through KEGG orthologs, so not all of it need apply to this organism.
Only part of this genome's gene assignments is listed here. (part 7 of 8)

Further reactions:
* beta-D-Glucose <=> beta-D-Glucose 6-phosphate. ATP + beta-D-Glucose <=> ADP + beta-D-Glucose 6-phosphate (R01600, EC 2.7.1.2). Catalysed by glucokinase: BCGT_0439.
* beta-D-Glucose <=> beta-D-Glucose 6-phosphate. Polyphosphate + beta-D-Glucose <=> Polyphosphate + beta-D-Glucose 6-phosphate (R02187, EC 2.7.1.63). Catalysed by polyphosphate glucokinase: BCGT_2534.
* CTP <=> CMP. CTP + H2O <=> CMP + Diphosphate (R00515, EC 3.6.1.9, 3.6.1.-). Catalysed by nucleoside triphosphate diphosphatase: BCGT_0835; nucleoside triphosphate pyrophosphatase: BCGT_3147.
* Cytidine <=> Uridine. Cytidine + H2O <=> Uridine + Ammonia (R01878, EC 3.5.4.5). Catalysed by cytidine deaminase: BCGT_3179.
* CDP <=> CMP. ATP + CMP <=> ADP + CDP (R00512, EC 2.7.4.25). Catalysed by CMP/dCMP kinase: BCGT_1527.
* dCTP <=> dUTP. dCTP + H2O <=> dUTP + Ammonia (R02325, EC 3.5.4.13). Catalysed by dCTP deaminase: BCGT_0091.
* dUDP <=> dUMP. ATP + dUMP <=> ADP + dUDP (R02098, EC 2.7.4.9). Catalysed by dTMP kinase: BCGT_3114.
* D-Proline <=> 1-Pyrroline-2-carboxylate. D-Proline + Oxygen <=> 1-Pyrroline-2-carboxylate + Hydrogen peroxide (R02894, EC 1.4.3.3). Catalysed by D-amino-acid oxidase: BCGT_1736.
* L-Serine <=> Dehydroalanine. L-Serine <=> Dehydroalanine + H2O (R00590, EC 4.3.1.17). Catalysed by L-serine dehydratase: BCGT_3862.
* L-Serine <=> L-Cysteine. L-Serine + Hydrogen sulfide <=> L-Cysteine + H2O (R00891, EC 4.2.1.22). Catalysed by cystathionine beta-synthase: BCGT_0896.
* L-Serine <=> 5,10-Methylenetetrahydromethanopterin. L-Serine + 5,6,7,8-Tetrahydromethanopterin <=> 5,10-Methylenetetrahydromethanopterin + Glycine + H2O (R09099, EC 2.1.2.1). Catalysed by glycine hydroxymethyltransferase: BCGT_0922, BCGT_3863.
* Chitobiose <=> N-Acetyl-D-glucosamine. Chitobiose + H2O <=> 2 N-Acetyl-D-glucosamine (R00022, EC 3.2.1.52). Catalysed by beta-N-acetylhexosaminidase: BCGT_0002.
* Uroporphyrinogen I <=> Coproporphyrinogen I. Uroporphyrinogen I <=> Coproporphyrinogen I + 4 CO2 (R04972, EC 4.1.1.37). Catalysed by uroporphyrinogen decarboxylase: BCGT_2510.
* Protoporphyrin <=> Magnesium protoporphyrin. ATP + Protoporphyrin + Magnesium cation + H2O <=> ADP + Orthophosphate + Magnesium protoporphyrin + 2 H+ (R03877, EC 6.6.1.1). Catalysed by magnesium chelatase subunit D: BCGT_2682; magnesium chelatase subunit I: BCGT_0770.
* Heme <=> Heme O. Heme + H2O + trans,trans-Farnesyl diphosphate <=> Heme O + Diphosphate (R07411, EC 2.5.1.141). Catalysed by heme o synthase: BCGT_1287, BCGT_1288.
* Heme O <=> Heme A. Heme O + H2O + 2 Acceptor <=> Heme A + 2 Reduced acceptor (R07412, EC 1.17.99.9). Catalysed by heme a synthase: BCGT_1293.
* Hydroxyproline <=> L-1-Pyrroline-3-hydroxy-5-carboxylate. Hydroxyproline + NAD+ <=> L-1-Pyrroline-3-hydroxy-5-carboxylate + NADH + H+ (R03291, EC 1.5.1.2). Catalysed by pyrroline-5-carboxylate reductase: BCGT_0277.
* Hydroxyproline <=> L-1-Pyrroline-3-hydroxy-5-carboxylate. Hydroxyproline + NADP+ <=> L-1-Pyrroline-3-hydroxy-5-carboxylate + NADPH + H+ (R03293, EC 1.5.1.2). Catalysed by pyrroline-5-carboxylate reductase: BCGT_0277.
* alpha-D-Ribose 1-phosphate <=> D-Ribose 5-phosphate (R01057, EC 5.4.2.2). Catalysed by phosphoglucomutase: BCGT_2918.
* UMP <=> UTP. UTP + H2O <=> UMP + Diphosphate (R00662, EC 3.6.1.9, 3.6.1.-). Catalysed by nucleoside triphosphate diphosphatase: BCGT_0835; nucleoside triphosphate pyrophosphatase: BCGT_3147.
* UMP <=> Uracil. UMP + Diphosphate <=> Uracil + 5-Phospho-alpha-D-ribose 1-diphosphate (R00966, EC 2.4.2.9). Catalysed by uracil phosphoribosyltransferase: BCGT_3171; pyrimidine operon attenuation protein / uracil phosphoribosyltransferase: BCGT_1212.
* Thiamin diphosphate <=> Thiamin monophosphate. Thiamin diphosphate + H2O <=> Thiamin monophosphate + Orthophosphate (R00615, EC 3.6.1.-). Catalysed by ribosome biogenesis GTPase / thiamine phosphate phosphatase: BCGT_3095.
* Thiamin diphosphate <=> Thiamin triphosphate. Thiamin diphosphate + ADP <=> Thiamin triphosphate + AMP (R11319, EC 2.7.4.3). Catalysed by adenylate kinase: BCGT_0527.
* 1-Phosphatidyl-D-myo-inositol <=> Inositol 1-phosphate. 1-Phosphatidyl-D-myo-inositol + H2O <=> Inositol 1-phosphate + 1,2-Diacyl-sn-glycerol (R03332, EC 3.1.4.3). Catalysed by phospholipase C: BCGT_1572.
* Inositol 1-phosphate <=> myo-Inositol. Inositol 1-phosphate + H2O <=> myo-Inositol + Orthophosphate (R01185, EC 3.1.3.25). Catalysed by myo-inositol-1(or 4)-monophosphatase: BCGT_1418, BCGT_2533.
* 1-Phosphatidyl-D-myo-inositol <=> Phosphatidyl-myo-inositol monomannoside. GDP-D-mannose + 1-Phosphatidyl-D-myo-inositol <=> GDP + Phosphatidyl-myo-inositol monomannoside (R12038, EC 2.4.1.345). Catalysed by phosphatidyl-myo-inositol alpha-mannosyltransferase: BCGT_2456.
* Phosphatidyl-myo-inositol monomannoside <=> Triacylated phosphatidyl-myo-inositol monomannoside. Acyl-CoA + Phosphatidyl-myo-inositol monomannoside <=> CoA + Triacylated phosphatidyl-myo-inositol monomannoside (R12039, EC 2.3.1.265). Catalysed by phosphatidylinositol dimannoside acyltransferase: BCGT_2457.
* Triacylated phosphatidyl-myo-inositol monomannoside <=> Triacylated phosphatidyl-myo-inositol dimannoside. GDP-D-mannose + Triacylated phosphatidyl-myo-inositol monomannoside <=> GDP + Triacylated phosphatidyl-myo-inositol dimannoside (R12041, EC 2.4.1.346). Catalysed by phosphatidyl-myo-inositol dimannoside synthase: BCGT_2006.
* Phosphatidyl-myo-inositol monomannoside <=> Phosphatidyl-myo-inositol dimannoside. GDP-D-mannose + Phosphatidyl-myo-inositol monomannoside <=> GDP + Phosphatidyl-myo-inositol dimannoside (R12040, EC 2.4.1.346). Catalysed by phosphatidyl-myo-inositol dimannoside synthase: BCGT_2006.
* Phosphatidyl-myo-inositol dimannoside <=> Triacylated phosphatidyl-myo-inositol dimannoside. Acyl-CoA + Phosphatidyl-myo-inositol dimannoside <=> CoA + Triacylated phosphatidyl-myo-inositol dimannoside (R12042, EC 2.3.1.265). Catalysed by phosphatidylinositol dimannoside acyltransferase: BCGT_2457.
* 2-Polyprenyl-6-methoxy-1,4-benzoquinone <=> 2-Polyprenyl-3-methyl-6-methoxy-1,4-benzoquinone. 2-Polyprenyl-6-methoxy-1,4-benzoquinone + S-Adenosyl-L-methionine <=> 2-Polyprenyl-3-methyl-6-methoxy-1,4-benzoquinone + S-Adenosyl-L-homocysteine (R08774). Catalysed by demethylmenaquinone methyltransferase / 2-methoxy-6-polyprenyl-1,4-benzoquinol methylase: BCGT_0341.
* Links Ubiquinol and Ubiquinone. 2 Ubiquinol + Oxygen + 4 H+ <=> 2 Ubiquinone + 2 H2O + 4 H+ (R11325, EC 7.1.1.7). Catalysed by cytochrome bd ubiquinol oxidase subunit I: BCGT_1436; cytochrome bd ubiquinol oxidase subunit II: BCGT_1435.
* L-Homocysteine <=> L-Methionine. S-Methyl-L-methionine + L-Homocysteine <=> 2 L-Methionine (R11063, EC 2.1.1.10). Catalysed by homocysteine S-methyltransferase: BCGT_2291.
* meso-2,6-Diaminoheptanedioate <=> UDP-N-acetylmuramoyl-L-alanyl-gamma-D-glutamyl-meso-2,6-diaminopimelate. ATP + UDP-N-acetylmuramoyl-L-alanyl-D-glutamate + meso-2,6-Diaminoheptanedioate <=> ADP + Orthophosphate + UDP-N-acetylmuramoyl-L-alanyl-gamma-D-glutamyl-meso-2,6-diaminopimelate (R02788, EC 6.3.2.13). Catalysed by UDP-N-acetylmuramoyl-L-alanyl-D-glutamate--2,6-diaminopimelate ligase: BCGT_1980.
* UDP-N-acetylmuramoyl-L-alanyl-gamma-D-glutamyl-meso-2,6-diaminopimelate <=> UDP-N-acetylmuramoyl-L-alanyl-D-glutamyl-6-carboxy-L-lysyl-D-alanyl-D-alanine. ATP + UDP-N-acetylmuramoyl-L-alanyl-gamma-D-glutamyl-meso-2,6-diaminopimelate + D-Alanyl-D-alanine <=> ADP + Orthophosphate + UDP-N-acetylmuramoyl-L-alanyl-D-glutamyl-6-carboxy-L-lysyl-D-alanyl-D-alanine (R04617, EC 6.3.2.10). Catalysed by UDP-N-acetylmuramoyl-tripeptide--D-alanyl-D-alanine ligase: BCGT_1979.
* UDP-N-acetylmuramoyl-L-alanyl-D-glutamyl-6-carboxy-L-lysyl-D-alanyl-D-alanine <=> Undecaprenyl-diphospho-N-acetylmuramoyl-L-alanyl-D-glutamyl-meso-2,6-diaminopimeloyl-D-alanyl-D-alanine. UDP-N-acetylmuramoyl-L-alanyl-D-glutamyl-6-carboxy-L-lysyl-D-alanyl-D-alanine + di-trans,poly-cis-Undecaprenyl phosphate <=> UMP + Undecaprenyl-diphospho-N-acetylmuramoyl-L-alanyl-D-glutamyl-meso-2,6-diaminopimeloyl-D-alanyl-D-alanine (R05630, EC 2.7.8.13). Catalysed by phospho-N-acetylmuramoyl-pentapeptide-transferase: BCGT_1978.
* Undecaprenyl-diphospho-N-acetylmuramoyl-L-alanyl-D-glutamyl-meso-2,6-diaminopimeloyl-D-alanyl-D-alanine <=> Undecaprenyl-diphospho-N-acetylmuramoyl-(N-acetylglucosamine)-L-alanyl-D-glutamyl-meso-2,6-diaminopimeloyl-D-alanyl-D-alanine. Undecaprenyl-diphospho-N-acetylmuramoyl-L-alanyl-D-glutamyl-meso-2,6-diaminopimeloyl-D-alanyl-D-alanine + UDP-N-acetyl-alpha-D-glucosamine <=> Undecaprenyl-diphospho-N-acetylmuramoyl-(N-acetylglucosamine)-L-alanyl-D-glutamyl-meso-2,6-diaminopimeloyl-D-alanyl-D-alanine + UDP (R05032, EC 2.4.1.227). Catalysed by UDP-N-acetylglucosamine--N-acetylmuramyl-(pentapeptide) pyrophosphoryl-undecaprenol N-acetylglucosamine transferase: BCGT_1975.
* UDP-glucose <=> D-Glucose 1-phosphate. UDP-glucose + H2O <=> UMP + D-Glucose 1-phosphate (R00287, EC 3.6.1.9). Catalysed by nucleoside triphosphate diphosphatase: BCGT_0835.
* Sucrose <=> D-Glucose + D-Fructose. Sucrose + H2O <=> D-Fructose + D-Glucose (R00801, EC 3.2.1.20). Catalysed by alpha-glucosidase: BCGT_2305.
* alpha,alpha-Trehalose <=> D-Glucose. alpha,alpha-Trehalose + H2O <=> 2 D-Glucose (R00010, EC 3.2.1.28). Catalysed by alpha,alpha-trehalase: BCGT_1820; alpha,alpha-trehalase: BCGT_2231.
* UDP-glucose <=> alpha,alpha'-Trehalose 6-phosphate. UDP-glucose + alpha-D-Glucose 6-phosphate <=> UDP + alpha,alpha'-Trehalose 6-phosphate (R02737, EC 2.4.1.15). Catalysed by trehalose 6-phosphate synthase: BCGT_3354.
* alpha,alpha'-Trehalose 6-phosphate <=> alpha,alpha-Trehalose. alpha,alpha'-Trehalose 6-phosphate + H2O <=> alpha,alpha-Trehalose + Orthophosphate (R02778, EC 3.1.3.12). Catalysed by trehalose 6-phosphate phosphatase: BCGT_3248.
* Cellobiose <=> D-Glucose. Cellobiose + H2O <=> 2 D-Glucose (R00306, EC 3.2.1.21). Catalysed by beta-glucosidase: BCGT_3985.
* Cellulose <=> Cellodextrin. Cellulose + H2O <=> Cellulose + Cellodextrin (R11307, EC 3.2.1.4). Catalysed by endoglucanase: BCGT_0915.
* Cellodextrin <=> Cellobiose. Cellodextrin + (n-2) H2O <=> (n-2) D-Glucose + Cellobiose (R02887, EC 3.2.1.21). Catalysed by beta-glucosidase: BCGT_3985.
* Cellodextrin <=> Cellobiose (R11308, EC 3.2.1.4). Catalysed by endoglucanase: BCGT_0915.
* beta-D-Glucoside <=> D-Glucose. beta-D-Glucoside + H2O <=> D-Glucose + ROH (R03527, EC 3.2.1.21). Catalysed by beta-glucosidase: BCGT_3985.
* D-Glucuronolactone <=> D-Glucarate. D-Glucuronolactone + NAD+ + 2 H2O <=> D-Glucarate + NADH + H+ (R02957, EC 1.2.1.3). Catalysed by aldehyde dehydrogenase (NAD+): BCGT_0568, BCGT_3947, BCGT_4024.
* O-Succinyl-L-homoserine <=> 2-Oxobutanoate. O-Succinyl-L-homoserine + H2O <=> 2-Oxobutanoate + Succinate + Ammonia (R00999, EC 2.5.1.48). Catalysed by cystathionine gamma-synthase: BCGT_0898.
* O-Succinyl-L-homoserine <=> L-Homocysteine. O-Succinyl-L-homoserine + Hydrogen sulfide <=> L-Homocysteine + Succinate (R01288, EC 2.5.1.48, 2.5.1.-). Catalysed by cystathionine gamma-synthase: BCGT_0898; O-succinylhomoserine sulfhydrylase: BCGT_0161.
* Indole-3-acetaldehyde <=> Indole-3-acetate. Indole-3-acetaldehyde + NAD+ + H2O <=> Indole-3-acetate + NADH + H+ (R02678, EC 1.2.1.3). Catalysed by aldehyde dehydrogenase (NAD+): BCGT_0568, BCGT_3947, BCGT_4024.
* (Indol-3-yl)acetamide <=> Indole-3-acetate. (Indol-3-yl)acetamide + H2O <=> Indole-3-acetate + Ammonia (R03096, EC 3.5.1.4). Catalysed by amidase: BCGT_1093, BCGT_2187, BCGT_2724, BCGT_3031, BCGT_3250.
* 3-Hydroxyanthranilate <=> Cinnavalininate. 2 3-Hydroxyanthranilate + 4 Oxygen <=> Cinnavalininate + 2 Superoxide + 2 Hydrogen peroxide + 2 H+ (R02670, EC 1.11.1.21). Catalysed by catalase-peroxidase: BCGT_1740.
* Nicotinate D-ribonucleotide <=> Nicotinate. Nicotinate D-ribonucleotide + Diphosphate + ADP + Orthophosphate <=> Nicotinate + 5-Phospho-alpha-D-ribose 1-diphosphate + ATP + H2O + H+ (R01724, EC 6.3.4.21). Catalysed by nicotinate phosphoribosyltransferase: BCGT_0357, BCGT_1165.
* Nicotinate <=> Nicotinamide. Nicotinamide + H2O <=> Nicotinate + Ammonia (R01268, EC 3.5.1.19). Catalysed by nicotinamidase/pyrazinamidase: BCGT_1863.
* Nicotinate D-ribonucleotide <=> Deamino-NAD+. Deamino-NAD+ + H2O <=> AMP + Nicotinate D-ribonucleotide (R03004, EC 3.6.1.22, 3.6.1.9). Catalysed by NAD+ diphosphatase: BCGT_3064; nucleoside triphosphate diphosphatase: BCGT_0835.
* Nicotinate D-ribonucleoside <=> Nicotinate. Nicotinate D-ribonucleoside + Orthophosphate <=> Nicotinate + alpha-D-Ribose 1-phosphate + H+ (R02295, EC 2.4.2.1). Catalysed by purine-nucleoside phosphorylase: BCGT_3169.
* NAD+ <=> NADP+. ATP + NAD+ <=> ADP + NADP+ (R00104, EC 2.7.1.23). Catalysed by NAD+ kinase: BCGT_1509.
* NAD+ <=> NADP+. NADPH + NAD+ <=> NADP+ + NADH (R00112, EC 1.6.1.1). Catalysed by NAD(P) transhydrogenase: BCGT_2544.
* NAD+ <=> Nicotinamide. NAD+ + Histone N6-acetyl-L-lysine + H2O <=> Nicotinamide + Histone-L-lysine + O-Acetyl-ADP-ribose + H+ (R10633, EC 2.3.1.286). Catalysed by NAD-dependent protein deacetylase/lipoamidase: BCGT_0979.
* NAD+ <=> Nicotinamide. NAD+ + Protein N6-acetyl-L-lysine + H2O <=> Nicotinamide + Protein lysine + O-Acetyl-ADP-ribose + H+ (R10634, EC 2.3.1.286). Catalysed by NAD-dependent protein deacetylase/lipoamidase: BCGT_0979.
* NAD+ <=> NADP+. NADPH + NAD+ + H+ <=> NADP+ + NADH + H+ (R13176, EC 7.1.1.1). Catalysed by proton-translocating NAD(P)+ transhydrogenase subunit alpha: BCGT_3957; proton-translocating NAD(P)+ transhydrogenase subunit beta: BCGT_3958.
* dGDP <=> dGTP. dGTP + Pyruvate <=> dGDP + Phosphoenolpyruvate (R01858, EC 2.7.1.40). Catalysed by pyruvate kinase: BCGT_1432.
* dGDP <=> dGMP. ATP + dGMP <=> ADP + dGDP (R02090, EC 2.7.4.8). Catalysed by guanylate kinase: BCGT_1223.
* dCDP <=> dCMP. ATP + dCMP <=> ADP + dCDP (R01665, EC 2.7.4.25). Catalysed by CMP/dCMP kinase: BCGT_1527.
* Links Enzyme N6-(lipoyl)lysine + 4-Methyl-2-oxopentanoate and [Dihydrolipoyllysine-residue (2-methylpropanoyl)transferase] S-(3-methylbutanoyl)dihydrolipoyllysine. 4-Methyl-2-oxopentanoate + Enzyme N6-(lipoyl)lysine <=> [Dihydrolipoyllysine-residue (2-methylpropanoyl)transferase] S-(3-methylbutanoyl)dihydrolipoyllysine + CO2 (R01702, EC 1.2.4.4). Catalysed by 2-oxoisovalerate dehydrogenase E1 component subunit alpha: BCGT_2335; 2-oxoisovalerate dehydrogenase E1 component subunit beta: BCGT_2334.
* L-Alanine <=> Pyruvate. L-Alanine + NAD+ + H2O <=> Pyruvate + Ammonia + NADH + H+ (R00396, EC 1.4.1.1). Catalysed by alanine dehydrogenase: BCGT_2611.
* L-Alanine <=> D-Alanine (R00401, EC 5.1.1.1). Catalysed by alanine racemase: BCGT_3295.
* Formyl-CoA <=> Oxalyl-CoA. Oxalyl-CoA <=> Formyl-CoA + CO2 (R01908, EC 4.1.1.8). Catalysed by oxalyl-CoA decarboxylase: BCGT_3916.
* L-Citrulline <=> L-Arginine. L-Arginine + H2O <=> L-Citrulline + Ammonia (R00552, EC 3.5.3.6). Catalysed by arginine deiminase: BCGT_0817.
* 4-Guanidinobutanamide <=> 4-Guanidinobutanoate. 4-Guanidinobutanamide + H2O <=> 4-Guanidinobutanoate + Ammonia (R03180, EC 3.5.1.4). Catalysed by amidase: BCGT_1093, BCGT_2187, BCGT_2724, BCGT_3031, BCGT_3250.
* D-Arginine <=> 5-Guanidino-2-oxopentanoate. D-Arginine + H2O + Oxygen <=> 5-Guanidino-2-oxopentanoate + Ammonia + Hydrogen peroxide (R02923, EC 1.4.3.3). Catalysed by D-amino-acid oxidase: BCGT_1736.
* Indole <=> L-Tryptophan. L-Serine + Indole <=> L-Tryptophan + H2O (R00674, EC 4.2.1.20). Catalysed by tryptophan synthase alpha chain: BCGT_1427; tryptophan synthase beta chain: BCGT_1426.
* Pyridoxal phosphate <=> Pyridoxamine phosphate. Pyridoxamine phosphate + H2O + Oxygen <=> Pyridoxal phosphate + Ammonia + Hydrogen peroxide (R00277, EC 1.4.3.5). Catalysed by pyridoxamine 5'-phosphate oxidase: BCGT_2453.
* O-Phospho-L-serine <=> L-Cysteine. O-Phospho-L-serine + Hydrogen sulfide <=> L-Cysteine + Orthophosphate (R07274, EC 2.5.1.47). Catalysed by cysteine synthase: BCGT_2165, BCGT_3546.
* O-Phospho-L-serine <=> S-Sulfo-L-cysteine. O-Phospho-L-serine + Thiosulfate <=> S-Sulfo-L-cysteine + Orthophosphate (R12092, EC 2.8.5.1). Catalysed by S-sulfo-L-cysteine synthase (3-phospho-L-serine-dependent): BCGT_0654.
* Androstenedione <=> Androsta-1,4-diene-3,17-dione. Androstenedione + Acceptor <=> Androsta-1,4-diene-3,17-dione + Reduced acceptor (R09884, EC 1.3.99.4). Catalysed by 3-oxosteroid 1-dehydrogenase: BCGT_3403.
* Androsta-1,4-diene-3,17-dione <=> 9alpha-Hydroxyandrosta-1,4-diene-3,17-dione. Androsta-1,4-diene-3,17-dione + 2 Reduced ferredoxin + 2 H+ + Oxygen <=> 9alpha-Hydroxyandrosta-1,4-diene-3,17-dione + 2 Oxidized ferredoxin + H2O (R09860, EC 1.14.15.30). Catalysed by 3-ketosteroid 9alpha-monooxygenase subunit A: BCGT_3389; 3-ketosteroid 9alpha-monooxygenase subunit B: BCGT_3438.
* 3-Hydroxy-9,10-secoandrosta-1,3,5(10)-triene-9,17-dione <=> 3,4-Dihydroxy-9,10-secoandrosta-1,3,5(10)-triene-9,17-dione. 3-Hydroxy-9,10-secoandrosta-1,3,5(10)-triene-9,17-dione + Reduced FMN + Oxygen <=> 3,4-Dihydroxy-9,10-secoandrosta-1,3,5(10)-triene-9,17-dione + FMN + H2O (R09819, EC 1.14.14.12). Catalysed by 3-hydroxy-9,10-secoandrosta-1,3,5(10)-triene-9,17-dione monooxygenase: BCGT_3437; 3-hydroxy-9,10-secoandrosta-1,3,5(10)-triene-9,17-dione monooxygenase reductase component: BCGT_3434.
* 3,4-Dihydroxy-9,10-secoandrosta-1,3,5(10)-triene-9,17-dione <=> 3-Hydroxy-5,9,17-trioxo-4,5:9,10-disecoandrosta-1(10),2-dien-4-oate. 3,4-Dihydroxy-9,10-secoandrosta-1,3,5(10)-triene-9,17-dione + Oxygen <=> 3-Hydroxy-5,9,17-trioxo-4,5:9,10-disecoandrosta-1(10),2-dien-4-oate (R04597, EC 1.13.11.25). Catalysed by 3,4-dihydroxy-9,10-secoandrosta-1,3,5(10)-triene-9,17-dione 4,5-dioxygenase: BCGT_3435.
* 3-Hydroxy-5,9,17-trioxo-4,5:9,10-disecoandrosta-1(10),2-dien-4-oate <=> 3-[(3aS,4S,7aS)-7a-Methyl-1,5-dioxo-octahydro-1H-inden-4-yl]propanoate. 3-Hydroxy-5,9,17-trioxo-4,5:9,10-disecoandrosta-1(10),2-dien-4-oate + H2O <=> 3-[(3aS,4S,7aS)-7a-Methyl-1,5-dioxo-octahydro-1H-inden-4-yl]propanoate + (2Z,4Z)-2-Hydroxyhexa-2,4-dienoate (R09883, EC 3.7.1.17). Catalysed by 4,5:9,10-diseco-3-hydroxy-5,9,17-trioxoandrosta-1(10),2-diene-4-oate hydrolase: BCGT_3436.
* 3-[(3aS,4S,7aS)-7a-Methyl-1,5-dioxo-octahydro-1H-inden-4-yl]propanoate <=> 3-[(3aS,4S,7aS)-7a-Methyl-1,5-dioxo-octahydro-1H-inden-4-yl]propanoyl-CoA. ATP + 3-[(3aS,4S,7aS)-7a-Methyl-1,5-dioxo-octahydro-1H-inden-4-yl]propanoate + CoA <=> AMP + Diphosphate + 3-[(3aS,4S,7aS)-7a-Methyl-1,5-dioxo-octahydro-1H-inden-4-yl]propanoyl-CoA (R10769, EC 6.2.1.41). Catalysed by HIP---CoA ligase: BCGT_3427.
* Thymine <=> Thymidine. Thymidine + Orthophosphate <=> Thymine + 2-Deoxy-D-ribose 1-phosphate (R01570, EC 2.4.2.4). Catalysed by thymidine phosphorylase: BCGT_3178.
* dTTP <=> dTMP. dTTP + H2O <=> dTMP + Diphosphate (R11323, EC 3.6.1.9, 3.6.1.-). Catalysed by nucleoside triphosphate diphosphatase: BCGT_0835; nucleoside triphosphate pyrophosphatase: BCGT_3147.
* 7,8-Diaminononanoate <=> 8-Amino-7-(carboxyamino)nonanoate. 7,8-Diaminononanoate + CO2 <=> 8-Amino-7-(carboxyamino)nonanoate (R12933, EC 6.3.3.3). Catalysed by dethiobiotin synthetase: BCGT_1399.
* 3-Hydroxypimeloyl-CoA <=> 3-Oxopimeloyl-CoA. 3-Hydroxypimeloyl-CoA + NAD+ <=> 3-Oxopimeloyl-CoA + NADH + H+ (R05305, EC 1.1.1.35). Catalysed by 3-hydroxyacyl-CoA dehydrogenase / enoyl-CoA hydratase / 3-hydroxybutyryl-CoA epimerase: BCGT_0665.
* 3-Oxopimeloyl-CoA <=> Glutaryl-CoA. 3-Oxopimeloyl-CoA + CoA <=> Glutaryl-CoA + Acetyl-CoA (R05586, EC 2.3.1.16). Catalysed by acetyl-CoA acyltransferase: BCGT_2621.
* Biotin <=> Biotinyl-5'-AMP. ATP + Biotin <=> Diphosphate + Biotinyl-5'-AMP (R01074, EC 6.3.4.15). Catalysed by BirA family transcriptional regulator, biotin operon repressor / biotin---[acetyl-CoA-carboxylase] ligase: BCGT_3144.
* Biotinyl-5'-AMP <=> Holo-[carboxylase]. Biotinyl-5'-AMP + Apo-[carboxylase] <=> AMP + Holo-[carboxylase] (R05145, EC 6.3.4.15). Catalysed by BirA family transcriptional regulator, biotin operon repressor / biotin---[acetyl-CoA-carboxylase] ligase: BCGT_3144.
* Urea <=> HCO3-. Urea + 2 H2O <=> HCO3- + 2 Ammonia (R13420, EC 3.5.1.5). Catalysed by urease subunit beta: BCGT_1681; urease subunit gamma: BCGT_1680.
* HCO3- <=> CO2. HCO3- + H+ <=> CO2 + H2O (R10092, EC 4.2.1.1). Catalysed by carbonic anhydrase: BCGT_1116, BCGT_3140, BCGT_3458.
* ADP-glucose <=> alpha-Maltose 1-phosphate. ADP-glucose + D-Glucose 1-phosphate <=> ADP + alpha-Maltose 1-phosphate (R11530, EC 2.4.1.342). Catalysed by alpha-maltose-1-phosphate synthase: BCGT_1043.
* alpha-Maltose 1-phosphate <=> Amylose. alpha-Maltose 1-phosphate + Amylose(n) <=> Orthophosphate + Amylose(n+2) (R09994, EC 2.4.99.16). Catalysed by starch synthase (maltosyl-transferring): BCGT_1162.
* Starch <=> Dextrin. Starch <=> Dextrin + Maltose (R02112, EC 3.2.1.1). Catalysed by maltose alpha-D-glucosyltransferase / alpha-amylase: BCGT_3926.
* Maltodextrin <=> Maltose. Maltodextrin + H2O <=> Maltose (R11262, EC 3.2.1.1). Catalysed by maltose alpha-D-glucosyltransferase / alpha-amylase: BCGT_3926.
* Maltose <=> D-Glucose. Maltose + H2O <=> 2 D-Glucose (R00028, EC 3.2.1.20). Catalysed by alpha-glucosidase: BCGT_2305.
* Maltose <=> alpha,alpha-Trehalose (R01557, EC 5.4.99.16). Catalysed by maltose alpha-D-glucosyltransferase / alpha-amylase: BCGT_3926.
* Maltose <=> D-Glucose. Amylose + n D-Glucose <=> n Maltose (R05196, EC 2.4.1.25). Catalysed by 4-alpha-glucanotransferase: BCGT_1611.
* Maltose <=> alpha-Maltose 1-phosphate. ATP + Maltose <=> ADP + alpha-Maltose 1-phosphate (R09945, EC 2.7.1.175). Catalysed by maltokinase: BCGT_3927.
* 4a-Hydroxytetrahydrobiopterin <=> Dihydrobiopterin. 4a-Hydroxytetrahydrobiopterin <=> Dihydrobiopterin + H2O (R04734, EC 4.2.1.96). Catalysed by 4a-hydroxytetrahydrobiopterin dehydratase: BCGT_0991.
* Tetrahydrobiopterin <=> 7,8-Dihydrobiopterin. Tetrahydrobiopterin + NADP+ <=> 7,8-Dihydrobiopterin + NADPH + H+ (R11765, EC 1.5.1.3). Catalysed by dihydrofolate reductase: BCGT_2592.
* Naringenin <=> Naringenin 7-O-beta-D-glucoside. Naringenin 7-O-beta-D-glucoside + H2O <=> Naringenin + beta-D-Glucose (R13081, EC 3.2.1.21). Catalysed by beta-glucosidase: BCGT_3985.
* Trehalose dimycolate <=> Mycolic acid. Trehalose dimycolate + H2O <=> Mycolic acid + Trehalose monomycolate (R13279). Catalysed by trehalose dimycolate hydrolase: BCGT_3319.
* (S)-4-Hydroxymandelonitrile <=> Dhurrin. Dhurrin + H2O <=> (S)-4-Hydroxymandelonitrile + beta-D-Glucose (R10035, EC 3.2.1.21). Catalysed by beta-glucosidase: BCGT_3985.
* Sphinganine <=> Dihydroceramide. Dihydroceramide + H2O <=> Fatty acid + Sphinganine (R06518, EC 3.5.1.23). Catalysed by neutral ceramidase: BCGT_0460.
* Phytosphingosine <=> Phytoceramide. Phytoceramide + H2O <=> Fatty acid + Phytosphingosine (R06528, EC 3.5.1.23). Catalysed by neutral ceramidase: BCGT_0460.
* N-Acylsphingosine <=> Sphingomyelin. Sphingomyelin + H2O <=> N-Acylsphingosine + Choline phosphate (R02541, EC 3.1.4.12). Catalysed by sphingomyelin phosphodiesterase: BCGT_0696.
* Reduced FMN <=> Dimethylbenzimidazole. Reduced FMN + Oxygen <=> Dimethylbenzimidazole + D-Erythrose 4-phosphate + H2O (R09083, EC 1.13.11.79). Catalysed by 5,6-dimethylbenzimidazole synthase: BCGT_0075.
* S-(Hydroxymethyl)glutathione <=> S-Formylglutathione. S-(Hydroxymethyl)glutathione + NAD+ <=> S-Formylglutathione + NADH + H+ (R06983, EC 1.1.1.284). Catalysed by S-(hydroxymethyl)glutathione dehydrogenase / alcohol dehydrogenase: BCGT_0562.
* Molybdoenzyme molybdenum cofactor <=> Guanylyl molybdenum cofactor. Molybdoenzyme molybdenum cofactor + GTP <=> Guanylyl molybdenum cofactor + Diphosphate (R11581, EC 2.7.7.77). Catalysed by molybdenum cofactor guanylyltransferase: BCGT_2285.
* Molybdoenzyme molybdenum cofactor <=> Cytidylyl molybdenum cofactor. Molybdoenzyme molybdenum cofactor + CTP <=> Cytidylyl molybdenum cofactor + Diphosphate (R11582, EC 2.7.7.76). Catalysed by molybdenum cofactor cytidylyltransferase: BCGT_0140.
* Dopamine <=> 3-Methoxytyramine. S-Adenosyl-L-methionine + Dopamine <=> S-Adenosyl-L-homocysteine + 3-Methoxytyramine (R04301, EC 2.1.1.6). Catalysed by catechol O-methyltransferase: BCGT_3987.
* Homovanillate <=> 3,4-Dihydroxyphenylacetate. S-Adenosyl-L-methionine + 3,4-Dihydroxyphenylacetate <=> S-Adenosyl-L-homocysteine + Homovanillate (R03304, EC 2.1.1.6). Catalysed by catechol O-methyltransferase: BCGT_3987.
* 5-Oxoproline <=> L-Glutamate. ATP + 5-Oxoproline + 2 H2O <=> ADP + Orthophosphate + L-Glutamate (R00251, EC 3.5.2.9). Catalysed by 5-oxoprolinase (ATP-hydrolysing): BCGT_0030.
* Propanoate <=> Propanoyl-CoA. ATP + Propanoate + CoA <=> AMP + Diphosphate + Propanoyl-CoA (R00925, EC 6.2.1.1). Catalysed by acetyl-CoA synthetase: BCGT_3527.
* Propanoate <=> Propanoyl phosphate. ATP + Propanoate <=> ADP + Propanoyl phosphate (R01353, EC 2.7.2.1). Catalysed by acetate kinase: BCGT_0180.
* D-Tagatose 6-phosphate <=> D-Tagatose 1,6-bisphosphate. D-Tagatose 6-phosphate + ATP <=> D-Tagatose 1,6-bisphosphate + ADP (R03236, EC 2.7.1.11). Catalysed by 6-phosphofructokinase 2: BCGT_1848; ATP-dependent phosphofructokinase / diphosphate-dependent phosphofructokinase: BCGT_2853.
* D-Tagatose 6-phosphate <=> D-Tagatose 1,6-bisphosphate. CTP + D-Tagatose 6-phosphate <=> CDP + D-Tagatose 1,6-bisphosphate (R03237, EC 2.7.1.11). Catalysed by 6-phosphofructokinase 2: BCGT_1848.
* D-Tagatose 6-phosphate <=> D-Tagatose 1,6-bisphosphate. UTP + D-Tagatose 6-phosphate <=> UDP + D-Tagatose 1,6-bisphosphate (R03238, EC 2.7.1.11). Catalysed by 6-phosphofructokinase 2: BCGT_1848.
* D-Tagatose 6-phosphate <=> D-Tagatose 1,6-bisphosphate. ITP + D-Tagatose 6-phosphate <=> IDP + D-Tagatose 1,6-bisphosphate (R03239, EC 2.7.1.11). Catalysed by 6-phosphofructokinase 2: BCGT_1848.
* myo-Inositol 4-phosphate <=> myo-Inositol. myo-Inositol 4-phosphate + H2O <=> myo-Inositol + Orthophosphate (R01186, EC 3.1.3.25). Catalysed by myo-inositol-1(or 4)-monophosphatase: BCGT_1418, BCGT_2533.
* 4-Aminobutyraldehyde <=> 4-Aminobutanoate. 4-Aminobutyraldehyde + NADP+ + H2O <=> 4-Aminobutanoate + NADPH + H+ (R01986, EC 1.2.1.3). Catalysed by aldehyde dehydrogenase (NAD+): BCGT_0568, BCGT_3947, BCGT_4024.
* 4-Aminobutyraldehyde <=> 4-Aminobutanoate. 4-Aminobutyraldehyde + NAD+ + H2O <=> 4-Aminobutanoate + NADH + H+ (R02549, EC 1.2.1.3). Catalysed by aldehyde dehydrogenase (NAD+): BCGT_0568, BCGT_3947, BCGT_4024.
* L-Adrenaline <=> L-Metanephrine. S-Adenosyl-L-methionine + L-Adrenaline <=> S-Adenosyl-L-homocysteine + L-Metanephrine (R02920, EC 2.1.1.6). Catalysed by catechol O-methyltransferase: BCGT_3987.
* 3,4-Dihydroxymandelaldehyde <=> 3,4-Dihydroxyphenylethyleneglycol. 3,4-Dihydroxyphenylethyleneglycol + NAD+ <=> 3,4-Dihydroxymandelaldehyde + NADH + H+ (R04880, EC 1.1.1.1). Catalysed by alcohol dehydrogenase: BCGT_1360; S-(hydroxymethyl)glutathione dehydrogenase / alcohol dehydrogenase: BCGT_0562; alcohol dehydrogenase, propanol-preferring: BCGT_1694.
* 3,4-Dihydroxyphenylethyleneglycol <=> 3-Methoxy-4-hydroxyphenylethyleneglycol. S-Adenosyl-L-methionine + 3,4-Dihydroxyphenylethyleneglycol <=> S-Adenosyl-L-homocysteine + 3-Methoxy-4-hydroxyphenylethyleneglycol (R04881, EC 2.1.1.6). Catalysed by catechol O-methyltransferase: BCGT_3987.
* 3,4-Dihydroxymandelate <=> 3-Methoxy-4-hydroxymandelate. S-Adenosyl-L-methionine + 3,4-Dihydroxymandelate <=> S-Adenosyl-L-homocysteine + 3-Methoxy-4-hydroxymandelate (R04887, EC 2.1.1.6). Catalysed by catechol O-methyltransferase: BCGT_3987.
* L-Noradrenaline <=> L-Normetanephrine. S-Adenosyl-L-methionine + L-Noradrenaline <=> S-Adenosyl-L-homocysteine + L-Normetanephrine (R02534, EC 2.1.1.6). Catalysed by catechol O-methyltransferase: BCGT_3987.
* L-Glutamate 5-semialdehyde <=> L-Glutamate. L-Glutamate 5-semialdehyde + NAD+ + H2O <=> L-Glutamate + NADH + H+ (R00245, EC 1.2.1.88). Catalysed by 1-pyrroline-5-carboxylate dehydrogenase: BCGT_1018.
* 3'-Phosphoadenylyl sulfate <=> Adenylyl sulfate. 3'-Phosphoadenylyl sulfate + H2O <=> Adenylyl sulfate + Orthophosphate (R00508, EC 3.1.3.7). Catalysed by 3'(2'), 5'-bisphosphate nucleotidase: BCGT_1952; bifunctional oligoribonuclease and PAP phosphatase NrnA: BCGT_2670.
* UDP-L-arabinose <=> UDP-L-arabinofuranose (R09009, EC 5.4.99.9). Catalysed by UDP-galactopyranose mutase: BCGT_3671.
* sn-Glycerol 3-phosphate <=> Glycerol. sn-Glycerol 3-phosphate + H2O <=> Glycerol + Orthophosphate (R00841, EC 3.1.3.21). Catalysed by glycerol-1-phosphatase: BCGT_1506.

This pathway is Metabolic pathways - Mycobacterium tuberculosis variant bovis BCG ATCC 35743.
KEGG pathway mbx01100
